One subsystem of SRR9275549.asm1 (Gibbons-Lab/2021_microbiome_course_data), a genome-scale metabolic model of an organism or community that the file does not name: 7 reactions and 1 gene.
The model file names no subsystems; reactions are grouped by the subsystem or pathway that their identifiers have in BiGG, VMH, KEGG or MetaCyc, so a group may be only a fragment of its pathway.

1. Hydrolysis of galactomannan
   Galactomannan(n=4 repeat units mannose, alpha-1,4 man) + 3 H2O → D-Galactose + 3 D-Mannose  (cytosol)
   Genes: k141_140_22

2. Hydrolysis of galactomannan
   Galactomannan(n=6 repeat units mannose, alpha-1,4 man) + 5 H2O → 2 D-Galactose + 4 D-Mannose  (cytosol)
   Genes: k141_140_22

3. Hydrolysis of glucomannan
   Glucomannan (n=4 repeat units, glc beta-1,4 man) + 3 H2O → D-Glucose + 3 D-Mannose  (cytosol)
   Genes: k141_140_22

4. Hydrolysis of glucomannan
   Glucomannan (n=6 repeat units, glc beta-1,4 man) + 5 H2O → 2 D-Glucose + 4 D-Mannose  (cytosol)
   Genes: k141_140_22

5. Mannase
   H2O + Mannotetraose → D-Mannose + Mannotriose (beta-1,4)  (cytosol)
   Genes: k141_140_22

6. Mannase
   H2O + Mannotriose (beta-1,4) → D-Mannose + Mannobiose (beta-1,4)  (cytosol)
   Genes: k141_140_22

7. Mannase
   H2O + Mannobiose (beta-1,4) → 2 D-Mannose  (cytosol)
   Genes: k141_140_22

Subsystem: Mannan Metabolism